A KEGG organism pathway
Organism: Laceyella sacchari (Prokaryotes > Bacteria > Bacilli > Laceyella) (part 7 of 7)
Genes are placed on KEGG's reference pathway by orthology. The organism may not use every step.

Further reactions:
* L-Normetanephrine <=> 3-Methoxy-4-hydroxyphenylglycolaldehyde. L-Normetanephrine + H2O + Oxygen <=> 3-Methoxy-4-hydroxyphenylglycolaldehyde + Ammonia + Hydrogen peroxide (R04893, EC 1.4.3.4). Catalysed by monoamine oxidase: C1X05_05025.
* Creatinine <=> Creatine. Creatinine + H2O <=> Creatine (R01884, EC 3.5.2.10). Catalysed by creatinine amidohydrolase: C1X05_10480.
* L-Glutamate 5-semialdehyde <=> L-Glutamate. L-Glutamate 5-semialdehyde + NAD+ + H2O <=> L-Glutamate + NADH + H+ (R00245, EC 1.2.1.88). Catalysed by 1-pyrroline-5-carboxylate dehydrogenase: pruA.
* 3'-Phosphoadenylyl sulfate <=> Adenylyl sulfate. 3'-Phosphoadenylyl sulfate + H2O <=> Adenylyl sulfate + Orthophosphate (R00508, EC 3.1.3.7). Catalysed by bifunctional oligoribonuclease and PAP phosphatase NrnA: C1X05_09865.
* Parapyruvate <=> Pyruvate. Parapyruvate <=> 2 Pyruvate (R00008, EC 4.1.3.17). Catalysed by 4-hydroxy-4-methyl-2-oxoglutarate aldolase: C1X05_03925.
* sn-Glycerol 3-phosphate <=> Glycerone phosphate. sn-Glycerol 3-phosphate + NAD+ <=> Glycerone phosphate + NADH + H+ (R00842, EC 1.1.1.94). Catalysed by glycerol-3-phosphate dehydrogenase (NAD(P)+): C1X05_07425.
* sn-Glycerol 3-phosphate <=> Glycerone phosphate. sn-Glycerol 3-phosphate + NADP+ <=> Glycerone phosphate + NADPH + H+ (R00844, EC 1.1.1.94). Catalysed by glycerol-3-phosphate dehydrogenase (NAD(P)+): C1X05_07425.
* sn-Glycerol 3-phosphate <=> Glycerol. ATP + Glycerol <=> ADP + sn-Glycerol 3-phosphate (R00847, EC 2.7.1.30). Catalysed by glycerol kinase: glpK (C1X05_02035).
* sn-Glycerol 3-phosphate <=> Glycerone phosphate. sn-Glycerol 3-phosphate + FAD <=> Glycerone phosphate + FADH2 (R00848, EC 1.1.5.3). Catalysed by glycerol-3-phosphate dehydrogenase: C1X05_00635, C1X05_02040.
* sn-Glycerol 3-phosphate <=> 1-Acyl-sn-glycerol 3-phosphate. Acyl phosphate + sn-Glycerol 3-phosphate <=> 1-Acyl-sn-glycerol 3-phosphate + Orthophosphate (R12241, EC 2.3.1.275). Catalysed by acyl phosphate:glycerol-3-phosphate acyltransferase: plsY (C1X05_07420), C1X05_13975.
* 1,2-Diacyl-sn-glycerol <=> Phosphatidate. ATP + 1,2-Diacyl-sn-glycerol <=> ADP + Phosphatidate (R02240, EC 2.7.1.107). Catalysed by diacylglycerol kinase (ATP): C1X05_11955; diacylglycerol kinase (ATP): C1X05_13045, C1X05_14085.
* 1,2-Diacyl-sn-glycerol <=> 3-D-Glucosyl-1,2-diacylglycerol. UDP-glucose + 1,2-Diacyl-sn-glycerol <=> UDP + 3-D-Glucosyl-1,2-diacylglycerol (R02689, EC 2.4.1.315). Catalysed by processive 1,2-diacylglycerol beta-glucosyltransferase: C1X05_13405.
* 3-D-Glucosyl-1,2-diacylglycerol <=> Diglucosyldiacylglycerol. 3-D-Glucosyl-1,2-diacylglycerol + UDP-glucose <=> Diglucosyldiacylglycerol + UDP (R04377, EC 2.4.1.315). Catalysed by processive 1,2-diacylglycerol beta-glucosyltransferase: C1X05_13405.
* N-Acetyl-D-glucosamine 6-phosphate <=> D-Glucosamine 6-phosphate. N-Acetyl-D-glucosamine 6-phosphate + H2O <=> D-Glucosamine 6-phosphate + Acetate (R02059, EC 3.5.1.25). Catalysed by N-acetylglucosamine-6-phosphate deacetylase: nagA (C1X05_08270), C1X05_09280.
* N-Acetyl-D-glucosamine 6-phosphate <=> N-Acetylmuramic acid 6-phosphate. (R)-Lactate + N-Acetyl-D-glucosamine 6-phosphate <=> N-Acetylmuramic acid 6-phosphate + H2O (R08555, EC 4.2.1.126). Catalysed by N-acetylmuramic acid 6-phosphate etherase: murQ (C1X05_14500).
* 3-(Methylthio)propanoate <=> 1,2-Dihydroxy-5-(methylthio)pent-1-en-3-one. 1,2-Dihydroxy-5-(methylthio)pent-1-en-3-one + Oxygen <=> 3-(Methylthio)propanoate + Formate + CO (R07363, EC 1.13.11.53). Catalysed by 1,2-dihydroxy-3-keto-5-methylthiopentene dioxygenase: C1X05_12300.
* CDP-diacylglycerol <=> Phosphatidylglycerophosphate. CDP-diacylglycerol + sn-Glycerol 3-phosphate <=> CMP + Phosphatidylglycerophosphate (R01801, EC 2.7.8.5). Catalysed by CDP-diacylglycerol---glycerol-3-phosphate 3-phosphatidyltransferase: pgsA (C1X05_09590).
* CDP-diacylglycerol + Phosphatidylglycerol <=> Cardiolipin. Phosphatidylglycerol + CDP-diacylglycerol <=> Cardiolipin + CMP (R02030, EC 2.7.8.41). Catalysed by cardiolipin synthase (CMP-forming): C1X05_16035.
* D-Glucose 6-phosphate <=> D-Glucose. ATP + D-Glucose <=> ADP + D-Glucose 6-phosphate (R00299, EC 2.7.1.2). Catalysed by glucokinase: C1X05_09300, C1X05_15375.
* D-Glucose 6-phosphate <=> D-Fructose 6-phosphate (R00771, EC 5.3.1.9). Catalysed by glucose-6-phosphate isomerase: C1X05_11100.
* D-Ornithine <=> 5-Amino-2-oxopentanoic acid. D-Ornithine + 2-Oxo acid <=> 5-Amino-2-oxopentanoic acid + D-Amino acid (R02459, EC 2.6.1.21). Catalysed by D-alanine transaminase: dat.
* Glutathione <=> Cys-Gly. Glutathione + H2O <=> Cys-Gly + L-Glutamate (R00494, EC 3.4.19.13). Catalysed by gamma-glutamyltranspeptidase / glutathione hydrolase: ggt (C1X05_02085), ggt (C1X05_03205).
* Cys-Gly <=> Glycine + L-Cysteine. Cys-Gly + H2O <=> L-Cysteine + Glycine (R00899, EC 3.4.11.1). Catalysed by leucyl aminopeptidase: C1X05_11480.
* Glutathione <=> (5-L-Glutamyl)-L-amino acid. Glutathione + L-Amino acid <=> Cys-Gly + (5-L-Glutamyl)-L-amino acid (R01262, EC 2.3.2.2). Catalysed by gamma-glutamyltranspeptidase / glutathione hydrolase: ggt.
* R-S-Glutathione <=> R-S-Cysteinylglycine. R-S-Glutathione + H2O <=> R-S-Cysteinylglycine + L-Glutamate (R03916, EC 2.3.2.2). Catalysed by gamma-glutamyltranspeptidase / glutathione hydrolase: ggt.
* R-S-Cysteinylglycine <=> S-Substituted L-cysteine. R-S-Cysteinylglycine + H2O <=> S-Substituted L-cysteine + Glycine (R04951, EC 3.4.11.1). Catalysed by leucyl aminopeptidase: C1X05_11480.
* Glutathione disulfide <=> Glutathione. Hydrogen peroxide + 2 Glutathione <=> Glutathione disulfide + 2 H2O (R00274, EC 1.11.1.9). Catalysed by glutathione peroxidase: C1X05_08315.
* Nitroalkane <=> Nitrite. Ethylnitronate + Oxygen + Reduced FMN <=> Acetaldehyde + Nitrite + FMN + H2O (R00025, EC 1.13.12.16). Catalysed by nitronate monooxygenase: C1X05_08600.
* Peptide <=> L-Proline. Peptide + H2O <=> L-Proline + Peptide (R00135, EC 3.4.11.5). Catalysed by proline iminopeptidase: C1X05_08965.
* 4-Carboxy-4-hydroxy-2-oxoadipate <=> Oxaloacetate. 4-Carboxy-4-hydroxy-2-oxoadipate <=> Oxaloacetate + Pyruvate (R00350, EC 4.1.3.17). Catalysed by 4-hydroxy-4-methyl-2-oxoglutarate aldolase: C1X05_03925.
* 4-Hydroxy-2-oxoglutarate <=> Glyoxylate. 4-Hydroxy-2-oxoglutarate <=> Pyruvate + Glyoxylate (R00470, EC 4.1.3.42). Catalysed by 2-dehydro-3-deoxyphosphogluconate aldolase / (4S)-4-hydroxy-2-oxoglutarate aldolase: C1X05_09370.
* L-Asparagine <=> L-Aspartate. L-Asparagine + H2O <=> L-Aspartate + Ammonia (R00485, EC 3.5.1.1). Catalysed by L-asparaginase: C1X05_07375.
* L-Asparagine <=> L-Aspartate. ATP + L-Aspartate + L-Glutamine + H2O <=> AMP + Diphosphate + L-Asparagine + L-Glutamate (R00578, EC 6.3.5.4). Catalysed by asparagine synthase (glutamine-hydrolysing): asnB (C1X05_00290).
* ITP <=> IMP. ITP + H2O <=> IMP + Diphosphate (R00720, EC 3.6.1.66). Catalysed by XTP/dITP diphosphohydrolase: C1X05_05775, C1X05_15440.
* ITP <=> IDP. ATP + IDP <=> ADP + ITP (R00722, EC 2.7.4.6). Catalysed by nucleoside-diphosphate kinase: C1X05_07500.
* Ethanol <=> Acetaldehyde. Ethanol + NAD+ <=> Acetaldehyde + NADH + H+ (R00754, EC 1.1.1.1). Catalysed by alcohol dehydrogenase, propanol-preferring: C1X05_09200.
* D-Ribose <=> D-Ribose 5-phosphate. ATP + D-Ribose <=> ADP + D-Ribose 5-phosphate (R01051, EC 2.7.1.15). Catalysed by ribokinase: rbsK (C1X05_06070).
* ADP-ribose <=> D-Ribose 5-phosphate. ADP-ribose + H2O <=> AMP + D-Ribose 5-phosphate (R01054, EC 3.6.1.13, 3.6.1.-). Catalysed by ADP-ribose diphosphatase: C1X05_06805.
* Butanoylphosphate <=> Butanoyl-CoA. Butanoyl-CoA + Orthophosphate <=> CoA + Butanoylphosphate (R01174, EC 2.3.1.19). Catalysed by phosphate butyryltransferase: ptb (C1X05_06710).
* 2-Oxosuccinamate <=> Oxaloacetate. 2-Oxosuccinamate + H2O <=> Oxaloacetate + Ammonia (R00348, EC 3.5.1.3). Catalysed by omega-amidase: C1X05_12325.
* Cob(I)alamin <=> Cobamide coenzyme. ATP + Cob(I)alamin <=> Triphosphate + Cobamide coenzyme (R01492, EC 2.5.1.17). Catalysed by cob(I)alamin adenosyltransferase: C1X05_13915; cob(I)alamin adenosyltransferase: cobO.
* Deoxycytidine <=> dCMP. dCMP + H2O <=> Deoxycytidine + Orthophosphate (R01664, EC 3.1.3.5). Catalysed by 5'-nucleotidase: C1X05_02775; 2',3'-cyclic-nucleotide 2'-phosphodiesterase / 3'-nucleotidase / 5'-nucleotidase: C1X05_12840.
* Butanoylphosphate <=> Butanoic acid. ATP + Butanoic acid <=> ADP + Butanoylphosphate (R01688, EC 2.7.2.7). Catalysed by butyrate kinase: C1X05_06720.
* (R)-S-Lactoylglutathione <=> (R)-Lactate. (R)-S-Lactoylglutathione + H2O <=> Glutathione + (R)-Lactate (R01736, EC 3.1.2.6). Catalysed by hydroxyacylglutathione hydrolase: C1X05_11445.
* O-Acetyl-L-homoserine <=> L-Homoserine. Acetyl-CoA + L-Homoserine <=> CoA + O-Acetyl-L-homoserine (R01776, EC 2.3.1.31). Catalysed by homoserine O-succinyltransferase/O-acetyltransferase: C1X05_05690.
* O-Acetyl-L-homoserine <=> L-Homocysteine. O-Acetyl-L-homoserine + Thiosulfate + Thioredoxin + H+ <=> L-Homocysteine + Sulfite + Thioredoxin disulfide + Acetate (R02026). Catalysed by cystathionine gamma-synthase: C1X05_12225.
* Imidazole-4-acetaldehyde <=> Imidazole-4-acetate. Imidazole-4-acetaldehyde + NAD+ + H2O <=> Imidazole-4-acetate + NADH + H+ (R04065, EC 1.2.1.3). Catalysed by aldehyde dehydrogenase (NAD+): C1X05_01075, C1X05_12675.
* N-Methylhistamine <=> Methylimidazole acetaldehyde. N-Methylhistamine + H2O + Oxygen <=> Methylimidazole acetaldehyde + Ammonia + Hydrogen peroxide (R04674, EC 1.4.3.4). Catalysed by monoamine oxidase: C1X05_05025.
* D-Mannitol 1-phosphate <=> D-Fructose 6-phosphate. D-Mannitol 1-phosphate + NAD+ <=> D-Fructose 6-phosphate + NADH + H+ (R00758, EC 1.1.1.17). Catalysed by mannitol-1-phosphate 5-dehydrogenase: C1X05_08160.
* (S)-Lactaldehyde <=> Methylglyoxal. (S)-Lactaldehyde + NADP+ <=> Methylglyoxal + NADPH + H+ (R02260, EC 1.1.1.283). Catalysed by methylglyoxal/glyoxal reductase: C1X05_05665, C1X05_08065, C1X05_12345.
* Nicotinamide-beta-riboside <=> Nicotinamide. Nicotinamide-beta-riboside + Orthophosphate <=> Nicotinamide + alpha-D-Ribose 1-phosphate (R02294, EC 2.4.2.1). Catalysed by purine-nucleoside phosphorylase: C1X05_06850, C1X05_06855.
* Nicotinamide-beta-riboside <=> Nicotinamide D-ribonucleotide. Nicotinamide D-ribonucleotide + H2O <=> Nicotinamide-beta-riboside + Orthophosphate (R02323, EC 3.1.3.5). Catalysed by 5'-nucleotidase: C1X05_02775; 2',3'-cyclic-nucleotide 2'-phosphodiesterase / 3'-nucleotidase / 5'-nucleotidase: C1X05_12840.
* Nicotinamide D-ribonucleotide <=> NAD+. ATP + Nicotinamide D-ribonucleotide <=> Diphosphate + NAD+ (R00137, EC 2.7.7.18). Catalysed by nicotinate-nucleotide adenylyltransferase: C1X05_12255.
* Deoxycytidine <=> Deoxyuridine. Deoxycytidine + H2O <=> Deoxyuridine + Ammonia (R02485, EC 3.5.4.5). Catalysed by cytidine deaminase: C1X05_11950, C1X05_12755.
* Deoxyuridine <=> dUMP. ATP + Deoxyuridine <=> ADP + dUMP (R02099, EC 2.7.1.21). Catalysed by thymidine kinase: C1X05_16245.
* Deoxyuridine <=> dUMP. dUMP + H2O <=> Deoxyuridine + Orthophosphate (R02102, EC 3.1.3.5). Catalysed by 5'-nucleotidase: C1X05_02775; 2',3'-cyclic-nucleotide 2'-phosphodiesterase / 3'-nucleotidase / 5'-nucleotidase: C1X05_12840.
* Deoxyuridine <=> Uracil. Deoxyuridine + Orthophosphate <=> Uracil + 2-Deoxy-D-ribose 1-phosphate (R02484, EC 2.4.2.2, 2.4.2.1). Catalysed by pyrimidine-nucleoside phosphorylase: deoA; purine-nucleoside phosphorylase: C1X05_06850, C1X05_06855.
* (R)-S-Lactoylglutathione <=> Methylglyoxal. (R)-S-Lactoylglutathione <=> Glutathione + Methylglyoxal (R02530, EC 4.4.1.5). Catalysed by lactoylglutathione lyase: C1X05_06925, C1X05_15000.
* Mannitol <=> D-Mannitol 1-phosphate. Protein N(pi)-phospho-L-histidine + Mannitol <=> Protein histidine + D-Mannitol 1-phosphate (R02704, EC 2.7.1.197). Catalysed by mannitol PTS system EIIA component: C1X05_08155; mannitol PTS system EIICBA or EIICB component: C1X05_08145.
* beta-D-Fructose 6-phosphate <=> alpha-D-Glucose 6-phosphate. alpha-D-Glucose 6-phosphate <=> beta-D-Fructose 6-phosphate (R02740, EC 5.3.1.9). Catalysed by glucose-6-phosphate isomerase: C1X05_11100.
* 2-Deoxy-D-ribose 1-phosphate <=> 2-Deoxy-D-ribose 5-phosphate (R02749, EC 5.4.2.7). Catalysed by phosphopentomutase: deoB.
* 2-Deoxy-D-ribose 5-phosphate <=> D-Glyceraldehyde 3-phosphate. 2-Deoxy-D-ribose 5-phosphate <=> D-Glyceraldehyde 3-phosphate + Acetaldehyde (R01066, EC 4.1.2.4). Catalysed by deoxyribose-phosphate aldolase: C1X05_12035, deoC (C1X05_12760).
* 2-Deoxy-D-ribose 5-phosphate <=> Deoxyribose. 2-Deoxy-D-ribose 5-phosphate + ADP <=> Deoxyribose + ATP (R02750, EC 2.7.1.15). Catalysed by ribokinase: rbsK.
* 3-Oxoacyl-[acyl-carrier protein] <=> (3R)-3-Hydroxyacyl-[acyl-carrier protein]. (3R)-3-Hydroxyacyl-[acyl-carrier protein] + NADP+ <=> 3-Oxoacyl-[acyl-carrier protein] + NADPH + H+ (R02767, EC 1.1.1.100). Catalysed by 3-oxoacyl-[acyl-carrier protein] reductase: fabG, C1X05_08070, C1X05_09625, C1X05_10860.
* (3R)-3-Hydroxyacyl-[acyl-carrier protein] <=> trans-2,3-Dehydroacyl-[acyl-carrier protein]. (3R)-3-Hydroxyacyl-[acyl-carrier protein] <=> trans-2,3-Dehydroacyl-[acyl-carrier protein] + H2O (R10208, EC 4.2.1.59). Catalysed by 3-hydroxyacyl-[acyl-carrier-protein] dehydratase: fabZ.
* UDP-N-acetylmuramoyl-L-alanine <=> UDP-N-acetylmuramoyl-L-alanyl-D-glutamate. ATP + UDP-N-acetylmuramoyl-L-alanine + D-Glutamate <=> ADP + Orthophosphate + UDP-N-acetylmuramoyl-L-alanyl-D-glutamate (R02783, EC 6.3.2.9). Catalysed by UDP-N-acetylmuramoylalanine--D-glutamate ligase: C1X05_11300.
* UDP-N-acetylmuramoyl-L-alanyl-gamma-D-glutamyl-L-lysine <=> UDPMurNAc(oyl-L-Ala-D-gamma-Glu-L-Lys-D-Ala-D-Ala). ATP + UDP-N-acetylmuramoyl-L-alanyl-gamma-D-glutamyl-L-lysine + D-Alanyl-D-alanine <=> ADP + Orthophosphate + UDPMurNAc(oyl-L-Ala-D-gamma-Glu-L-Lys-D-Ala-D-Ala) (R04573, EC 6.3.2.10). Catalysed by UDP-N-acetylmuramoyl-tripeptide--D-alanyl-D-alanine ligase: C1X05_11310.
* UDPMurNAc(oyl-L-Ala-D-gamma-Glu-L-Lys-D-Ala-D-Ala) <=> MurAc(oyl-L-Ala-D-gamma-Glu-L-Lys-D-Ala-D-Ala)-diphospho-undecaprenol. UDPMurNAc(oyl-L-Ala-D-gamma-Glu-L-Lys-D-Ala-D-Ala) + di-trans,poly-cis-Undecaprenyl phosphate <=> UMP + MurAc(oyl-L-Ala-D-gamma-Glu-L-Lys-D-Ala-D-Ala)-diphospho-undecaprenol (R05629, EC 2.7.8.13). Catalysed by phospho-N-acetylmuramoyl-pentapeptide-transferase: C1X05_11305.
* MurAc(oyl-L-Ala-D-gamma-Glu-L-Lys-D-Ala-D-Ala)-diphospho-undecaprenol <=> Undecaprenyl-diphospho-N-acetylmuramoyl-(N-acetylglucosamine)-L-alanyl-gamma-D-glutamyl-L-lysyl-D-alanyl-D-alanine. MurAc(oyl-L-Ala-D-gamma-Glu-L-Lys-D-Ala-D-Ala)-diphospho-undecaprenol + UDP-N-acetyl-alpha-D-glucosamine <=> Undecaprenyl-diphospho-N-acetylmuramoyl-(N-acetylglucosamine)-L-alanyl-gamma-D-glutamyl-L-lysyl-D-alanyl-D-alanine + UDP (R05662, EC 2.4.1.227). Catalysed by UDP-N-acetylglucosamine--N-acetylmuramyl-(pentapeptide) pyrophosphoryl-undecaprenol N-acetylglucosamine transferase: C1X05_02435, murG.
* XTP <=> Xanthosine 5'-phosphate. XTP + H2O <=> Xanthosine 5'-phosphate + Diphosphate (R02720, EC 3.6.1.66). Catalysed by XTP/dITP diphosphohydrolase: C1X05_05775, C1X05_15440.
* 5-Hydroxyindoleacetaldehyde <=> Serotonin. Serotonin + H2O + Oxygen <=> 5-Hydroxyindoleacetaldehyde + Ammonia + Hydrogen peroxide (R02908, EC 1.4.3.4). Catalysed by monoamine oxidase: C1X05_05025.
* Pantetheine <=> Pantetheine 4'-phosphate. ATP + Pantetheine <=> ADP + Pantetheine 4'-phosphate (R02971, EC 2.7.1.33). Catalysed by type I pantothenate kinase: C1X05_03585; type III pantothenate kinase: C1X05_00915.
* UDP-N-acetylmuramoyl-L-alanine <=> UDP-N-acetylmuramate. ATP + UDP-N-acetylmuramate + L-Alanine <=> ADP + Orthophosphate + UDP-N-acetylmuramoyl-L-alanine (R03193, EC 6.3.2.8). Catalysed by UDP-N-acetylmuramate--alanine ligase: C1X05_05950.
* O-Acetyl-L-homoserine <=> L-Cystathionine. O-Acetyl-L-homoserine + L-Cysteine <=> L-Cystathionine + Acetate (R03217, EC 2.5.1.48). Catalysed by cystathionine gamma-synthase: C1X05_12225.
* 4-Trimethylammoniobutanal <=> 4-Trimethylammoniobutanoate. 4-Trimethylammoniobutanal + NAD+ + H2O <=> 4-Trimethylammoniobutanoate + NADH + H+ (R03283, EC 1.2.1.3). Catalysed by aldehyde dehydrogenase (NAD+): C1X05_01075, C1X05_12675.
* 2',3'-Cyclic AMP <=> 3'-AMP. 2',3'-Cyclic AMP + H2O <=> 3'-AMP (R03537, EC 3.1.4.16). Catalysed by 2',3'-cyclic-nucleotide 2'-phosphodiesterase / 3'-nucleotidase / 5'-nucleotidase: C1X05_12840; 2',3'-cyclic-nucleotide 2'-phosphodiesterase: C1X05_09535.
* 3'-AMP <=> Adenosine. 3'-AMP + H2O <=> Adenosine + Orthophosphate (R01562, EC 3.1.3.6). Catalysed by 2',3'-cyclic-nucleotide 2'-phosphodiesterase / 3'-nucleotidase / 5'-nucleotidase: C1X05_12840.
* 2',3'-Cyclic UMP <=> 3'-UMP. 2',3'-Cyclic UMP + H2O <=> 3'-UMP (R03538, EC 3.1.4.16). Catalysed by 2',3'-cyclic-nucleotide 2'-phosphodiesterase / 3'-nucleotidase / 5'-nucleotidase: C1X05_12840; 2',3'-cyclic-nucleotide 2'-phosphodiesterase: C1X05_09535.
* 3'-UMP <=> Uridine. 3'-UMP + H2O <=> Uridine + Orthophosphate (R01877, EC 3.1.3.6). Catalysed by 2',3'-cyclic-nucleotide 2'-phosphodiesterase / 3'-nucleotidase / 5'-nucleotidase: C1X05_12840.
* Carbamate <=> Carbamoyl phosphate. ATP + Carbamate <=> ADP + Carbamoyl phosphate (R01395, EC 6.3.5.5). Catalysed by carbamoyl-phosphate synthase large subunit: C1X05_11155; carbamoyl-phosphate synthase small subunit: C1X05_11160.
* D-Allose 6-phosphate <=> D-Allulose 6-phosphate (R09030, EC 5.3.1.6). Catalysed by ribose 5-phosphate isomerase B: rpiB.
* L-Selenocysteine <=> L-Alanine + Hydrogen selenide. L-Selenocysteine + Reduced acceptor <=> Hydrogen selenide + L-Alanine + Acceptor (R03599, EC 4.4.1.16). Catalysed by cysteine desulfurase / selenocysteine lyase: C1X05_02545.
* 5,6-Dihydroxyindole <=> Indole-5,6-quinone. 2 5,6-Dihydroxyindole + Oxygen <=> 2 Indole-5,6-quinone + 2 H2O (R04884, EC 1.14.18.1). Catalysed by tyrosinase: C1X05_10350.
* Aminoacetone <=> Methylglyoxal. Aminoacetone + H2O + Oxygen <=> Methylglyoxal + Ammonia + Hydrogen peroxide (R02529, EC 1.4.3.4). Catalysed by monoamine oxidase: C1X05_05025.
* Glutaminyl-tRNA <=> L-Glutamyl-tRNA(Gln). Glutaminyl-tRNA + L-Glutamate + Orthophosphate + ADP <=> L-Glutamyl-tRNA(Gln) + L-Glutamine + ATP + H2O (R03905, EC 6.3.5.7). Catalysed by aspartyl-tRNA(Asn)/glutamyl-tRNA(Gln) amidotransferase subunit A: gatA (C1X05_14120); aspartyl-tRNA(Asn)/glutamyl-tRNA(Gln) amidotransferase subunit B: C1X05_14115; aspartyl-tRNA(Asn)/glutamyl-tRNA(Gln) amidotransferase subunit C: C1X05_14125.
* L-Glutamyl-tRNA(Gln) <=> L-Glutamate. ATP + L-Glutamate + tRNA(Gln) <=> AMP + Diphosphate + L-Glutamyl-tRNA(Gln) (R03651, EC 6.1.1.24). Catalysed by nondiscriminating glutamyl-tRNA synthetase: C1X05_01200.
* 2',3'-Cyclic CMP <=> 3'-CMP. 2',3'-Cyclic CMP + H2O <=> 3'-CMP (R03929, EC 3.1.4.16). Catalysed by 2',3'-cyclic-nucleotide 2'-phosphodiesterase / 3'-nucleotidase / 5'-nucleotidase: C1X05_12840; 2',3'-cyclic-nucleotide 2'-phosphodiesterase: C1X05_09535.
* 3'-CMP <=> Cytidine. 3'-CMP + H2O <=> Cytidine + Orthophosphate (R02370, EC 3.1.3.6). Catalysed by 2',3'-cyclic-nucleotide 2'-phosphodiesterase / 3'-nucleotidase / 5'-nucleotidase: C1X05_12840.
* 3-Hydroxyisovaleryl-CoA <=> 3-Methylcrotonyl-CoA. 3-Hydroxyisovaleryl-CoA <=> 3-Methylcrotonyl-CoA + H2O (R04137, EC 4.2.1.17). Catalysed by enoyl-CoA hydratase: C1X05_13660.
* (2S,3S)-3-Hydroxy-2-methylbutanoyl-CoA <=> 2-Methylbut-2-enoyl-CoA. (2S,3S)-3-Hydroxy-2-methylbutanoyl-CoA <=> 2-Methylbut-2-enoyl-CoA + H2O (R04204, EC 4.2.1.17). Catalysed by enoyl-CoA hydratase: C1X05_13660.
* 2-Methylbut-2-enoyl-CoA <=> (S)-2-Methylbutanoyl-CoA. (S)-2-Methylbutanoyl-CoA + Acceptor <=> 2-Methylbut-2-enoyl-CoA + Reduced acceptor (R03172, EC 1.3.8.1). Catalysed by butyryl-CoA dehydrogenase: C1X05_16355.
* 5-Hydroxyindoleacetaldehyde <=> 5-Hydroxyindoleacetate. 5-Hydroxyindoleacetaldehyde + NAD+ + H2O <=> 5-Hydroxyindoleacetate + H+ + NADH (R04903, EC 1.2.1.3). Catalysed by aldehyde dehydrogenase (NAD+): C1X05_01075, C1X05_12675.
* 5-Hydroxykynurenamine <=> 4,6-Dihydroxyquinoline. 5-Hydroxykynurenamine + H2O + Oxygen <=> 4,6-Dihydroxyquinoline + Ammonia + Hydrogen peroxide + H2O (R04908, EC 1.4.3.4). Catalysed by monoamine oxidase: C1X05_05025.
* L-Selenocysteine <=> L-Selenocystathionine. O-Phosphorylhomoserine + L-Selenocysteine <=> L-Selenocystathionine + Orthophosphate (R04944, EC 2.5.1.48). Catalysed by cystathionine gamma-synthase: C1X05_12225.
* L-Selenocystathionine <=> Selenohomocysteine. L-Selenocystathionine + H2O <=> Selenohomocysteine + Ammonia + Pyruvate (R04941, EC 4.4.1.13). Catalysed by cysteine-S-conjugate beta-lyase: C1X05_12220.
* Selenohomocysteine <=> L-Selenomethionine. Selenohomocysteine + 5-Methyltetrahydropteroyltri-L-glutamate <=> L-Selenomethionine + Tetrahydropteroyltri-L-glutamate (R09365, EC 2.1.1.13). Catalysed by 5-methyltetrahydrofolate--homocysteine methyltransferase: metH; methionine synthase / methylenetetrahydrofolate reductase (NADH): C1X05_14345.
* L-Selenomethionine <=> Methaneselenol. L-Selenomethionine + H2O <=> Methaneselenol + Ammonia + 2-Oxobutanoate (R04770, EC 4.4.1.11). Catalysed by methionine-gamma-lyase: megL.
* L-Selenomethionine <=> Selenomethionyl-tRNA(Met). ATP + L-Selenomethionine + tRNA(Met) <=> AMP + Diphosphate + Selenomethionyl-tRNA(Met) (R04773, EC 6.1.1.10). Catalysed by methionyl-tRNA synthetase: C1X05_00735, C1X05_14735.
* L-Selenocysteine <=> L-Selenocystathionine. O-Succinyl-L-homoserine + L-Selenocysteine <=> L-Selenocystathionine + Succinate (R04946, EC 2.5.1.48). Catalysed by cystathionine gamma-synthase: C1X05_12225.
* 2',3'-Cyclic GMP <=> Guanosine 3'-phosphate. 2',3'-Cyclic GMP + H2O <=> Guanosine 3'-phosphate (R05135, EC 3.1.4.16). Catalysed by 2',3'-cyclic-nucleotide 2'-phosphodiesterase / 3'-nucleotidase / 5'-nucleotidase: C1X05_12840; 2',3'-cyclic-nucleotide 2'-phosphodiesterase: C1X05_09535.
* Guanosine 3'-phosphate <=> Guanosine. Guanosine 3'-phosphate + H2O <=> Guanosine + Orthophosphate (R02148, EC 3.1.3.6). Catalysed by 2',3'-cyclic-nucleotide 2'-phosphodiesterase / 3'-nucleotidase / 5'-nucleotidase: C1X05_12840.
* trans-3-Chloroacrylic acid <=> trans-3-Chloroallyl aldehyde. trans-3-Chloroallyl aldehyde + H2O <=> trans-3-Chloroacrylic acid + 2 H+ (R05237, EC 1.2.1.3). Catalysed by aldehyde dehydrogenase (NAD+): C1X05_01075, C1X05_12675.
* trans-3-Chloroallyl aldehyde <=> trans-3-Chloro-2-propene-1-ol. trans-3-Chloro-2-propene-1-ol + NAD+ <=> trans-3-Chloroallyl aldehyde + NADH + H+ (R05233, EC 1.1.1.1). Catalysed by alcohol dehydrogenase, propanol-preferring: C1X05_09200.
* cis-3-Chloroacrylic acid <=> cis-3-Chloroallyl aldehyde. cis-3-Chloroallyl aldehyde + H2O <=> cis-3-Chloroacrylic acid + 2 H+ (R05238, EC 1.2.1.3). Catalysed by aldehyde dehydrogenase (NAD+): C1X05_01075, C1X05_12675.
* cis-3-Chloroallyl aldehyde <=> cis-3-Chloro-2-propene-1-ol. cis-3-Chloro-2-propene-1-ol + NAD+ <=> cis-3-Chloroallyl aldehyde + NADH + H+ (R05234, EC 1.1.1.1). Catalysed by alcohol dehydrogenase, propanol-preferring: C1X05_09200.
* Chloroacetic acid <=> Chloroacetaldehyde. Chloroacetaldehyde + NAD+ + H2O <=> Chloroacetic acid + NADH + H+ (R05286, EC 1.2.1.3). Catalysed by aldehyde dehydrogenase (NAD+): C1X05_01075, C1X05_12675.
* (R)-Lipoate <=> Lipoyl-AMP. ATP + (R)-Lipoate <=> Diphosphate + Lipoyl-AMP (R07770, EC 6.3.1.20). Catalysed by lipoate---protein ligase: C1X05_03470.
* (S)-2-Aminobutanoate <=> 2-Oxobutanoate. (S)-2-Aminobutanoate + 2-Oxoglutarate <=> 2-Oxobutanoate + L-Glutamate (R10991, EC 2.6.1.42). Catalysed by branched-chain amino acid aminotransferase: ilvE.
* (R)-Lipoate <=> Enzyme N6-(lipoyl)lysine. ATP + (R)-Lipoate + [Lipoyl-carrier protein]-L-lysine <=> Protein N6-(lipoyl)lysine + AMP + Diphosphate (R11143, EC 6.3.1.20). Catalysed by lipoate---protein ligase: C1X05_03470.
* Isomaltose <=> D-Glucose. Isomaltose + H2O <=> alpha-D-Glucose + D-Glucose (R01718, EC 3.2.1.10). Catalysed by oligo-1,6-glucosidase: C1X05_08010.
* Acyl-[acyl-carrier protein] <=> Acyl phosphate. Acyl-[acyl-carrier protein] + Orthophosphate <=> Acyl phosphate + Acyl-carrier protein (R12240, EC 2.3.1.274). Catalysed by phosphate acyltransferase: C1X05_10875.
* (R)-Lipoate <=> Lipoylprotein. ATP + (R)-Lipoate + Glycine cleavage system H <=> Lipoylprotein + AMP + Diphosphate (R12433, EC 6.3.1.20). Catalysed by lipoate---protein ligase: C1X05_03470.
* Dihydrolipoate <=> Dihydrolipoyl-AMP. ATP + Dihydrolipoate <=> Dihydrolipoyl-AMP + Diphosphate (R12434). Catalysed by lipoate---protein ligase: C1X05_03470.
* D-Cysteate <=> Pyruvate. D-Cysteate + H2O <=> Pyruvate + HSO3- + Ammonia (R13759). Catalysed by L-cysteate sulfo-lyase: C1X05_07620.
* Acyl-[acyl-carrier protein] + Malonyl-[acyl-carrier protein] <=> 3-Oxoacyl-[acyl-carrier protein] + CO2 + Acyl-carrier protein (R02768, EC 2.3.1.179). Catalysed by 3-oxoacyl-[acyl-carrier-protein] synthase II: fabF.

Other genes on the map:
* atpB (C1X05_16170): ATP synthase F0 subunit A [K02108]
* atpF (C1X05_16160): ATP synthase F0 subunit B [K02109]
* C1X05_16165: F0F1 ATP synthase subunit C [K02110]
* C1X05_16150: F0F1 ATP synthase subunit alpha [K02111; EC 7.1.2.2, 7.2.2.1]
* atpD (C1X05_16140): F0F1 ATP synthase subunit beta [K02112; EC 7.1.2.2, 7.2.2.1]
* C1X05_16155: F0F1 ATP synthase subunit delta [K02113]
* atpC (C1X05_16135): ATP synthase F1 subunit epsilon [K02114]
* C1X05_16145: F0F1 ATP synthase subunit gamma [K02115]
* ctaD (C1X05_02285): cytochrome c oxidase subunit I [K02274; EC 7.1.1.9]
* coxB (C1X05_02280): cytochrome c oxidase subunit II [K02275; EC 7.1.1.9]
* C1X05_02290: cytochrome (ubi)quinol oxidase subunit III [K02276; EC 7.1.1.9]
* C1X05_02295: hypothetical protein [K02277; EC 7.1.1.9]
* C1X05_16320: cytochrome-c oxidase [K02277; EC 7.1.1.9]
* nagB (C1X05_08275): glucosamine-6-phosphate deaminase [K02564; EC 3.5.99.6]
* C1X05_09285: glucosamine-6-phosphate deaminase [K02564; EC 3.5.99.6]
* C1X05_13100: hypothetical protein [K03693]
* C1X05_13105: hypothetical protein [K03693]
* C1X05_03250: FAD-dependent oxidoreductase [K03885; EC 1.6.5.9]
* C1X05_07580: menaquinol-cytochrome C reductase [K03886; EC 7.1.1.8]
* C1X05_07585: cytochrome b/b6 [K03887; EC 7.1.1.8]
* C1X05_07590: cytochrome C oxidase Cbb3 [K03888; EC 7.1.1.8]
* C1X05_12710: penicillin-binding protein [K05515; EC 3.4.16.4]
* C1X05_00050: D-alanyl-D-alanine carboxypeptidase [K07258; EC 3.4.16.4]
* C1X05_06870: D-alanyl-D-alanine carboxypeptidase [K07258; EC 3.4.16.4]
* C1X05_07260: D-alanyl-D-alanine carboxypeptidase [K07258; EC 3.4.16.4]
* C1X05_13005: hypothetical protein [K07258; EC 3.4.16.4]
* C1X05_04375: peptidase [K07260; EC 3.4.17.14]
* C1X05_11320: stage V sporulation protein D [K08384]
* C1X05_11325: stage V sporulation protein D [K08384]
* C1X05_05355: phytoene desaturase [K10210; EC 1.14.99.44]
* C1X05_13985: hypothetical protein [K12555; EC 2.4.99.28, 3.4.16.4]
* C1X05_16455: carboxypeptidase [K21464; EC 2.4.99.28, 3.4.16.4]
* C1X05_03445: serine hydrolase [K21469; EC 3.4.16.4]

This pathway is Metabolic pathways - Laceyella sacchari.
KEGG pathway lfb01100

Modules complete in this genome:
* Valine/isoleucine biosynthesis, pyruvate => valine / 2-oxobutanoate => isoleucine (M00019)
* Cysteine biosynthesis, serine => cysteine (M00021)
* Shikimate pathway, phosphoenolpyruvate + erythrose-4P => chorismate (M00022)
* Riboflavin biosynthesis, plants and bacteria, GTP => riboflavin/FMN/FAD (M00125)
* C10-C20 isoprenoid biosynthesis, bacteria (M00364)
* Ornithine biosynthesis, glutamate => ornithine (M00028)
* De novo purine biosynthesis, PRPP + glutamine => IMP (M00048)
* Adenine ribonucleotide biosynthesis, IMP => ADP,ATP (M00049)
* Guanine ribonucleotide biosynthesis, IMP => GDP,GTP (M00050)
* Pyrimidine ribonucleotide biosynthesis, UMP => UDP/UTP,CDP/CTP (M00052)
* Deoxyribonucleotide biosynthesis, ADP/GDP/CDP/UDP => dATP/dGTP/dCTP/dUTP (M00053)
* Methionine salvage pathway (M00034)
* beta-Oxidation, acyl-CoA synthesis (M00086)
* Polyamine biosynthesis, arginine => agmatine => putrescine => spermidine (M00133)
* Citrate cycle, first carbon oxidation, oxaloacetate => 2-oxoglutarate (M00010)
* Citrate cycle, second carbon oxidation, 2-oxoglutarate => oxaloacetate (M00011)
* Glyoxylate cycle (M00012)
* Glycolysis, core module involving three-carbon compounds (M00002)
* Gluconeogenesis, oxaloacetate => fructose-6P (M00003)
* PRPP biosynthesis, ribose-5P => PRPP (M00005)
* Glycolysis (Embden-Meyerhof pathway), glucose => pyruvate (M00001)
* NAD biosynthesis, aspartate => quinolinate => NAD (M00115)
* Pantothenate biosynthesis, valine/L-aspartate => pantothenate (M00119)
* Pentose phosphate pathway, non-oxidative phase, fructose-6P => ribose-5P (M00007)
* Citrate cycle (TCA cycle, Krebs cycle) (M00009)
* Methionine biosynthesis, aspartate => homoserine => methionine (M00017)
* Threonine biosynthesis, aspartate => homoserine => threonine (M00018)
* Coenzyme A biosynthesis, pantothenate => CoA (M00120)
* Cobalamin biosynthesis, cobyrinate a,c-diamide => cobalamin (M00122)
* Biotin biosynthesis, pimeloyl-ACP/CoA => biotin (M00123)
* C5 isoprenoid biosynthesis, non-mevalonate pathway (M00096)
* Cytochrome bc1 complex respiratory unit (M00151)
* Cytochrome c oxidase, prokaryotes (M00155)
* Glycine cleavage system (M00621)
* Isoleucine biosynthesis, threonine => 2-oxobutanoate => isoleucine (M00570)
* F-type ATPase, prokaryotes and chloroplasts (M00157)
* Leucine biosynthesis, 2-oxoisovalerate => 2-oxoisocaproate (M00432)
* Fatty acid biosynthesis, initiation (M00082)
* Fatty acid biosynthesis, elongation (M00083)
* Pyruvate oxidation, pyruvate => acetyl-CoA (M00307)
* Phosphatidylethanolamine (PE) biosynthesis, PA => PS => PE (M00093)
* Arginine biosynthesis, ornithine => arginine (M00844)
* Staphyloferrin B biosynthesis, L-serine => staphyloferrin B (M00875)
* Lipoic acid biosynthesis, plants and bacteria, octanoyl-ACP => dihydrolipoyl-E2/H (M00881)
* Proline degradation, proline => glutamate (M00970)
* Proline metabolism (M00972)
* UDP-GlcNAc biosynthesis, prokaryotes, Fru-6P => UDP-GlcNAc (M00909)
* Pyridoxal phosphate biosynthesis, R5P + glyceraldehyde-3P + glutamine => pyridoxal-P (M00916)
* UDP-MurNAc biosynthesis, Fru-6P => UDP-MurNAc (M00995)
* PreQ1 biosynthesis, GTP => 7-Aminomethyl-7-deazaguanine (M00988)

Related pathways:
* Glycolysis / Gluconeogenesis; Citrate cycle (TCA cycle); Pentose phosphate pathway; Pentose and glucuronate interconversions; Fructose and mannose metabolism; Galactose metabolism; Ascorbate and aldarate metabolism; Fatty acid biosynthesis; Fatty acid degradation; Ubiquinone and other terpenoid-quinone biosynthesis; Oxidative phosphorylation; Arginine biosynthesis; Purine metabolism; Pyrimidine metabolism; Alanine, aspartate and glutamate metabolism; Glycine, serine and threonine metabolism; Monobactam biosynthesis; Cysteine and methionine metabolism; Valine, leucine and isoleucine degradation; Valine, leucine and isoleucine biosynthesis; Lysine biosynthesis; Lysine degradation; Penicillin and cephalosporin biosynthesis; Arginine and proline metabolism; Histidine metabolism; Tyrosine metabolism; Phenylalanine metabolism; Benzoate degradation; Tryptophan metabolism; Phenylalanine, tyrosine and tryptophan biosynthesis; Novobiocin biosynthesis; beta-Alanine metabolism; Taurine and hypotaurine metabolism; Selenocompound metabolism; Cyanoamino acid metabolism; D-Amino acid metabolism; Glutathione metabolism; Starch and sucrose metabolism; Amino sugar and nucleotide sugar metabolism; Streptomycin biosynthesis; O-Antigen nucleotide sugar biosynthesis; Exopolysaccharide biosynthesis; Peptidoglycan biosynthesis; Teichoic acid biosynthesis; Glycerolipid metabolism; Inositol phosphate metabolism; Glycerophospholipid metabolism; alpha-Linolenic acid metabolism; Pyruvate metabolism; Chloroalkane and chloroalkene degradation; Naphthalene degradation; Aminobenzoate degradation; Glyoxylate and dicarboxylate metabolism; Propanoate metabolism; Butanoate metabolism; C5-Branched dibasic acid metabolism; One carbon pool by folate; Methane metabolism; Thiamine metabolism; Riboflavin metabolism; Vitamin B6 metabolism; Nicotinate and nicotinamide metabolism; Pantothenate and CoA biosynthesis; Biotin metabolism; Lipoic acid metabolism; Folate biosynthesis; Porphyrin metabolism; Terpenoid backbone biosynthesis; Carotenoid biosynthesis; Pinene, camphor and geraniol degradation; Nitrogen metabolism; Sulfur metabolism; Biosynthesis of various other secondary metabolites; Biosynthesis of various antibiotics; Biosynthesis of various plant secondary metabolites; Biosynthesis of siderophore group nonribosomal peptides
